# Cardiolipin Biosynthesis CL(12:0/14:1(9Z)/16:1(9Z)/18:0) (PW006677)

Organism: Saccharomyces cerevisiae S288C
Source: YMDB

## Proteins
Probable 1-acyl-sn-glycerol-3-phosphate acyltransferase (SLC1, YDL052C, P33333); Glycerol-3-phosphate O-acyltransferase 1 (GPT1, YBL011W, P32784); Glycerol-3-phosphate O-acyltransferase 2 (GPT2, YKR067W, P36148); Lysophospholipid acyltransferase (ALE1, YOR175C, Q08548); CDP-diacylglycerol--glycerol-3-phosphate 3-phosphatidyltransferase (PGS1, YCL004W, P25578); Phosphatidate cytidylyltransferase (CDS1, YBR029C, P38221); Cardiolipin synthase (CRD1, YDL142C, Q07560); Lipase 5 (TGL5, YOR081C, Q12043); Lipase 4 (TGL4, YKR089C, P36165); Phosphatidylglycerophosphatase GEP4, mitochondrial (GEP4, YHR100C, P38812); Taz1p (N1NWI7); Cld1p (N1P9W4); Mitochondrial distribution and morphology protein 35 (MDM35, YKL053C-A, O60200); Mitochondrial distribution and morphology protein 10 (MDM10, YAL010C, P18409); Maintenance of mitochondrial morphology protein 1 (MMM1, YLL006W, P41800); Mitochondrial distribution and morphology protein 34 (MDM34, YGL219C, P53083); Phosphatidate cytidylyltransferase, mitochondrial (TAM41, YGR046W, P53230); Protein UPS1, mitochondrial (UPS1, YLR193C, Q05776); Lysophosphatidic acid:oleoyl-CoA acyltransferase 1 (LOA1, YPR139C, Q06508); Mitochondrial distribution and morphology protein 12 (MDM12, YOL009C, Q92328)

## Metabolites
Coenzyme A; Glycerol 3-phosphate; Pyrophosphate; LPA(16:0/0:0); Cytidine triphosphate; Palmityl-CoA; Dihydroxyacetone phosphate; Cytidine monophosphate; NADPH; NADP; hexadec-2-enoyl-CoA; palmitoyl-CoA; hydron; water; phosphate; PA(16:0/16:1(9Z)); CL(12:0/14:1(9Z)/16:1(9Z)/18:0); 1-MLCL(0:0/12:0/14:1(9Z)/16:1(9Z)); 2-MLCL(12:0/14:1(9Z)/16:1(9Z)/0:0); CDP-DG(12:0/14:1(9Z)); CDP-DG(16:1(9Z)/18:0); PA(12:0/14:1(9Z)); PGP(16:0/16:0); PG(16:0/16:0); Glycerone phosphate

## Reactions of these enzymes among the pathway's metabolites
1. PA(12:0/14:1(9Z)) + Hydrogen Ion + Cytidine triphosphate => Pyrophosphate + CDP-DG(12:0/14:1(9Z)); enzyme: Phosphatidate cytidylyltransferase (CDS1), Phosphatidate cytidylyltransferase, mitochondrial (TAM41)
2. CDP-DG(12:0/14:1(9Z)) + Glycerol 3-phosphate => PGP(16:0/16:0) + Hydrogen Ion + Cytidine monophosphate; enzyme: CDP-diacylglycerol--glycerol-3-phosphate 3-phosphatidyltransferase (PGS1)
3. PGP(16:0/16:0) + water => phosphate + PG(16:0/16:0); enzyme: Phosphatidylglycerophosphatase GEP4, mitochondrial (GEP4)
4. PG(16:0/16:0) + CDP-DG(16:1(9Z)/18:0) => Cytidine monophosphate + Hydrogen Ion + CL(12:0/14:1(9Z)/16:1(9Z)/18:0); enzyme: Cardiolipin synthase (CRD1)
5. CL(12:0/14:1(9Z)/16:1(9Z)/18:0) => 1-MLCL(0:0/12:0/14:1(9Z)/16:1(9Z)); enzyme: Cld1p (N1P9W4)
6. 2-MLCL(12:0/14:1(9Z)/16:1(9Z)/0:0) => CL(12:0/14:1(9Z)/16:1(9Z)/18:0); enzyme: Taz1p (N1NWI7)